Methionine and cysteine metabolism in Bacillus cereus K 5975c
Subsystem of AGORA2 Bacillus cereus K 5975c, a genome-scale metabolic model of Bacillus cereus K 5975c, version 2.01. It holds 38 reactions and 78 genes.

1. 2-Hydroxy-3-keto-5-methylthiopentenyl-1-phosphate isomerase (HKMPPI), EC 5.3.2.5
   2-Hydroxy-3-keto-5-methylthiopentenyl-1-phosphate → 2,3-diketo-5-methylthio-1-phosphopentane  (cytosol)
   Genes: IGY_RS07500 or WP_016077281.1

2. Acireductone Synthase (Homo Sapiens) (DKMPPD3)
   2,3-diketo-5-methylthio-1-phosphopentane + H2O → 1,2-Dihydroxy-5-(Methylthio)Pent-1-En-3-One + H+ + phosphate  (cytosol)
   Genes: WP_000027470.1 or IGY_RS07495

3. Acireductone Dixoygenase 1 (Homo Sapiens) (DKMPPD2)
   1,2-Dihydroxy-5-(Methylthio)Pent-1-En-3-One + O2 → 2-keto-4-methylthiobutyrate + Formate + H+  (cytosol)
   Genes: IGY_RS07485

4. 2-keto-4-methylthiobutyrate transamination (UNK3), EC 2.6.1.5, 2.6.1.57
   2-keto-4-methylthiobutyrate + L-glutamate → 2-Oxoglutarate + L-methionine  (cytosol)
   Genes: IGY_RS07505

5. Methionine Adenosyltransferase (METAT), EC 2.5.1.6
   ATP + H2O + L-methionine → S-Adenosyl-L-methionine + phosphate + Diphosphate  (cytosol)
   Genes: IGY_RS03970

6. Methyltransferase (5MTHCYST), EC 2.1.1.-
   5 Methyltetrahydropteroyltri L glutamate + S-Adenosyl-L-homocysteine + H+ ⇌ S-Adenosyl-L-methionine + Tetrahydropteroyltri L glutamate  (cytosol)
   Genes: WP_001007602.1 or IGY_RS07670

7. S-Adenosyl-L-methionine DNA cytosine-5--methyltransferase (AMETDNAMT)
   S-Adenosyl-L-methionine + DNA cytosine → S-Adenosyl-L-homocysteine + DNA 5-methylcytosine + H+  (cytosol)
   Genes: IGY_RS05850

8. Adenosylhomocysteinase (AHC), EC 3.3.1.1
   S-Adenosyl-L-homocysteine + H2O ⇌ Adenosine + L-homocysteine  (cytosol)
   Genes: IGY_RS25830 or IGY_RS13190 or IGY_RS02355 or WP_001007261.1 or WP_001001093.1 or IGY_RS13195 or WP_000844922.1 or IGY_RS19670 or WP_000806312.1 or IGY_RS06415 or WP_000816792.1 or WP_000798738.1 or WP_016077945.1 or WP_000709528.1

9. O-Acetyl-L-homoserine acetate-lyase (AHSERL3), EC 2.5.1.49
   O-Acetyl-L-homoserine + Reduced thioredoxin + thiosulfate(2-) ⇌ Acetate + H+ + L-homocysteine + Sulfite + Oxidized thioredoxin  (cytosol)
   Genes: IGY_RS06425 or IGY_RS00835

10. cysteine synthase (Thiosulfate) (CYSS3r), EC 2.5.1.47
   O-Acetyl-L-serine + Reduced thioredoxin + thiosulfate(2-) ⇌ Acetate + L-cysteine + H+ + Sulfite + Oxidized thioredoxin  (cytosol)
   Genes: IGY_RS13300 or WP_001103877.1 or WP_000635842.1 or IGY_RS00060 or IGY_RS18805

11. Cysteine Desulfhydrase (CYSDS), EC 4.4.1.1
   L-cysteine + H2O → Hydrogen sulfide + Ammonium + Pyruvate  (cytosol)
   Genes: IGY_RS05865 or (WP_001201921.1 or IGY_RS03215 or IGY_RS06420 or WP_001175811.1 or WP_000122296.1)

12. O-acetylhomoserine (thiol)-lyase (AHSERL2), EC 2.5.1.49
   O-Acetyl-L-homoserine + Hydrogen sulfide → Acetate + H+ + L-homocysteine  (cytosol)
   Genes: 1053217.3.159.peg

13. Cystathionine Beta-Synthase (CYSTS), EC 4.2.1.22
   L-homocysteine + L-serine → L-cystathionine + H2O  (cytosol)
   Genes: 1053217.3.11_5.peg or 1053217.3.1169_8.peg or 1053217.3.2702_5.peg or 1053217.3.3838_5.peg

14. Cystathionine G-Lyase (CYSTGL), EC 4.4.1.1
   L-cystathionine + H2O → 2-Oxobutanoate + L-cysteine + Ammonium  (cytosol)
   Genes: IGY_RS05865

15. O-Acetyl-L-homoserine succinate-lyase (adding cysteine) (METB1), EC 2.5.1.48
   O-Acetyl-L-homoserine + L-cysteine → Acetate + L-cystathionine + H+  (cytosol)
   Genes: 1053217.3.1287.peg

16. cystathionine b-lyase (CYSTL), EC 4.4.1.8
   L-cystathionine + H2O → L-homocysteine + Ammonium + Pyruvate  (cytosol)
   Genes: 1053217.3.1286_18.peg

17. Methionine Synthase (METS), EC 2.1.1.13
   5-Methyltetrahydrofolate + L-homocysteine → H+ + L-methionine + 5,6,7,8-Tetrahydrofolate  (cytosol)
   Genes: 1053217.3.1289.peg

18. methionine g lyase (METGL), EC 4.4.1.11
   H2O + L-methionine → 2-Oxobutanoate + Methanethiol + Ammonium  (cytosol)
   Genes: WP_016077481.1

19. L-methionine methanethiol-lyase (METML)
   L-methionine ⇌ 2-Aminobut-2-enoate + Methanethiol  (cytosol)
   Genes: WP_016077481.1

20. L-methionine-S-oxide reductase, reversible (METSOXR1r), EC 1.8.4.13, 1.8.4.14
   L-Methionine Sulfoxide + Reduced thioredoxin ⇌ H2O + L-methionine + Oxidized thioredoxin  (cytosol)
   Genes: IGY_RS00680 or IGY_RS18750

21. 5 methyltetrahydropteroyltriglutamate homocysteine S methyltransferase (MTHPTGHM), EC 2.1.1.14
   5 Methyltetrahydropteroyltri L glutamate + L-homocysteine → L-methionine + Tetrahydropteroyltri L glutamate  (cytosol)
   Genes: 1053217.3.1542_18.peg

22. 3-sulfolactate bisulfite-lyase (SLBSL)
   3-Sulfolactate ⇌ H+ + Pyruvate + Sulfite  (cytosol)
   Genes: IGY_RS23490 or IGY_RS01810 or WP_000432487.1

23. 3-Mercaptopyruvate:Cyanide Sulfurtransferase (HMR_6515), EC 2.8.1.2
   3-mercaptopyruvate + Sulfite → Pyruvate + thiosulfate(2-)  (cytosol)
   Genes: WP_000815856.1 or IGY_RS07100

24. O-succinylhomoserine lyase reversible (SHSL1r), EC 4.2.99.9
   L-cysteine + O-Succinyl-L-homoserine ⇌ L-cystathionine + H+ + Succinate  (cytosol)
   Genes: WP_000103895.1 or IGY_RS06425

25. cysteine synthase (CYSS), EC 2.5.1.47
   O-Acetyl-L-serine + Hydrogen sulfide → Acetate + L-cysteine + H+  (cytosol)
   Genes: 1053217.3.11_5.peg or 1053217.3.1169_8.peg or 1053217.3.2702_5.peg or 1053217.3.3838_5.peg

26. O-succinylhomoserine lyase (H2S), irreversible (SHSL2), EC 4.2.99.9
   Hydrogen sulfide + O-Succinyl-L-homoserine → H+ + L-homocysteine + Succinate  (cytosol)
   Genes: IGY_RS00835

27. S-adenosylhomocysteine nucleosidase reversible (AHCYSNS_r), EC 3.2.2.9
   S-Adenosyl-L-homocysteine + H2O ⇌ Adenine + S-Ribosyl-L-homocysteine  (cytosol)
   Genes: (IGY_RS15380 or IGY_RS13625 or IGY_RS05855) and (IGY_RS15380 or IGY_RS13625 or WP_000742457.1 or IGY_RS05855)

28. S-ribosylhomocysteine cleavage enzyme (RHCCE), EC 4.4.1.21
   S-Ribosyl-L-homocysteine → 4,5-dihydroxy-2,3-pentanedione + L-homocysteine  (cytosol)
   Genes: IGY_RS03790 or WP_001141371.1

29. S-adenosyl-L-methionine:(S)-corytuberine N-methyltransferase (AMETNMT)
   S-Adenosyl-L-methionine + (S)-Corytuberine ⇌ S-Adenosyl-L-homocysteine + Magnoflorine  (cytosol)
   Genes: IGY_RS21530 or WP_000444387.1

30. S-adenosyl-L-methionine:S-adenosyl-L-methionine 3-amino-3-carboxypropyltransferase (AMTH3A3CPT)
   3 S-Adenosyl-L-methionine ⇌ 3 5-Methylthioadenosine + 4 H+ + Nicotianamine  (cytosol)
   Genes: IGY_RS18805 or IGY_RS13300 or WP_001103877.1 or IGY_RS00060 or WP_000635842.1

31. homoserine O-trans-acetylase (HSERTA), EC 2.3.1.31
   Acetyl-CoA + L-homoserine ⇌ O-Acetyl-L-homoserine + CoA  (cytosol)
   Genes: 1053217.3.816.peg

32. homoserine O-succinyltransferase (HSST), EC 2.3.1.46
   L-homoserine + Succinyl-CoA → CoA + O-Succinyl-L-homoserine  (cytosol)
   Genes: 1053217.3.160.peg

33. O-succinylhomoserine lyase (elimination) (SHSL4)
   H2O + O-Succinyl-L-homoserine → 2-Oxobutanoate + H+ + Ammonium + Succinate  (cytosol)
   Genes: IGY_RS06425 or WP_000103895.1

34. 3-Mercaptolactate:NAD+ Oxidoreductase (MCLOR), EC 1.1.1.27
   3-Mercaptolactate + NAD+ ⇌ H+ + 3-mercaptopyruvate + NADH  (cytosol)
   Genes: IGY_RS03390 or WP_000820650.1 or IGY_RS18390 or WP_000715322.1 or WP_000715339.1 or IGY_RS02770

35. 3-Mercaptopyruvate Sulfurtransferase (MCPST), EC 2.8.1.2
   hydrogen cyanide + 3-mercaptopyruvate → H+ + Pyruvate + thiocyanate  (cytosol)
   Genes: IGY_RS07100 or WP_000815856.1

36. RE3009C
   Phosphoadenosine phosphosulfate + Reduced thioredoxin → 2 H+ + adenosine 3,5-bismonophosphate(4-) + Sulfite + Oxidized thioredoxin  (cytosol)
   Genes: IGY_RS20515 and IGY_RS20515

37. Serine acetyltransferase (EC 2.3.1.30) (SERATi)
   Acetyl-CoA + L-serine → O-Acetyl-L-serine + CoA  (cytosol)
   Genes: 1053217.3.1565_3.peg or 1053217.3.6173_1.peg

38. L-Serine Ammonia-Lyase Ec:4.3.1.17 (r0060)
   L-serine → Ammonium + Pyruvate  (cytosol)
   Genes: (IGY_RS06990 or IGY_RS26415) and (IGY_RS26420 or IGY_RS06985)